Arginine and proline metabolism in Mycoplasmoides pneumoniae M129
Subsystem of KBase model GCF_000027345.1, a genome-scale metabolic model of Mycoplasmoides pneumoniae M129. It holds 5 reactions and 2 genes.
The model file names no subsystems; reactions are grouped by the subsystem or pathway that their identifiers have in BiGG, VMH, KEGG or MetaCyc, so a group may be only a fragment of its pathway.

1. L-glutamate 5-semialdehyde dehydratase (spontaneous) (rxn02374_c0)
   L-Glutamate5-semialdehyde → H2O + H+ + 1-Pyrroline-5-carboxylate  (cytosol)

2. L-Proline:NAD+ 5-oxidoreductase (rxn00929_c0), EC 1.5.1.2
   NADH + 2 H+ + 1-Pyrroline-5-carboxylate → NAD + L-Proline  (cytosol)

3. L-Arginine iminohydrolase (rxn00395_c0), EC 3.5.3.6
   H2O + L-Arginine → NH3 + Citrulline  (cytosol)
   Genes: MPN560

4. Carbamoyl-phosphate:L-ornithine carbamoyltransferase (rxn01019_c0), EC 2.1.3.3
   Ornithine + Carbamoylphosphate → Phosphate + H+ + Citrulline  (cytosol)
   Genes: MPN306

5. L-ornithine carboxy-lyase (putrescine-forming) (rxn00470_c0), EC 4.1.1.17
   Ornithine + H+ → CO2 + Putrescine  (cytosol)

Genes: MPN560, MPN306